One subsystem of sf301 (PaulineGHG/aucomana), a genome-scale metabolic model of an organism or community that the file does not name: 3 reactions and 4 genes.

reaction | equation | compartment | EC | gene rule | PMID
Nicotinate-nucleotide:dimethylbenzimidazole | 5,6-dimethylbenzimidazole + β-nicotinate D-ribonucleotide -> α-ribazole 5'-phosphate + nicotinate + H+ | cytosol | - | (SF2059) or (SF1124) | -
cobalamin 5-phosphate synthase | adenosylcobinamide-GDP + α-ribazole 5'-phosphate -> adenosylcobalamin 5'-phosphate + GMP + H+ | cytosol | - | SF2060 | -
CobC | adenosylcobalamin 5'-phosphate + H2O -> adenosylcobalamin + phosphate | cytosol | - | SF0643 | -

Genes: SF2060, SF2059, SF1124, SF0643

Subsystem: adenosylcobalamin biosynthesis from adenosylcobinamide-GDP I